Lactobacillus parabuchneri strain FAM21829 (Tjmoutinho/Lactobacillus), a genome-scale metabolic model of Lentilactobacillus parabuchneri: subsystems with one or two reactions
The model file names no subsystems; reactions are grouped by the subsystem or pathway that their identifiers have in BiGG, VMH, KEGG or MetaCyc, so a group may be only a fragment of its pathway.

1. trans-2-Methyl-5-isopropylhexa-2,5-dienal dehydrogenase, EC 1.2.1.-
   H2O + NAD + trans-2-Methyl-5-isopropylhexa-2,5-dienal <-> NADH + 2 H+ + trans-2-Methyl-5-isopropylhexa-2,5-dienoic acid  (cytosol)
   Genes: 152331_._19_._peg_._1244
2. cis-2-Methyl-5-isopropylhexa-2,5-dienal dehydrogenase, EC 1.2.1.-
   H2O + NAD + cis-2-Methyl-5-isopropylhexa-2,5-dienal <-> NADH + 2 H+ + cis-2-Methyl-5-isopropylhexa-2,5-dienoic acid  (cytosol)
   Genes: 152331_._19_._peg_._1244
Subsystem: Limonene and pinene degradation

1. S-ribosylhomocysteine lyase, EC 4.4.1.21
   S-Ribosylhomocysteine -> Homocysteine + 4-5-dihydroxy-2-3-pentanedione  (cytosol)
   Genes: 152331_._19_._peg_._472
Subsystem: S-adenosyl-L-methionine cycle I

1. ATP:D-fructose-6-phosphate 1-phosphotransferase, EC 2.7.1.11
   ATP + D-fructose-6-phosphate <-> ADP + H+ + D-fructose-1,6-bisphosphate  (cytosol)
   Genes: 152331_._19_._peg_._1492 or 152331_._19_._peg_._1959
2. D-Fructose-1,6-bisphosphate 1-phosphohydrolase, EC 3.1.3.11
   H2O + D-fructose-1,6-bisphosphate -> Phosphate + D-fructose-6-phosphate  (cytosol)
   Genes: 152331_._19_._peg_._70
Subsystem: Methane metabolism

1. Spermidine:putrescine 4-aminobutyltransferase (propane-1,3-diamine-forming), EC 2.5.1.44, 2.5.1.45
   Putrescine + Spermidine <-> 1,3-Propanediamine + Homospermidine  (cytosol)
   Genes: 152331_._19_._peg_._130
Subsystem: homospermidine biosynthesis

1. D-arabinose-5-phosphate aldose-ketose-isomerase, EC 5.3.1.13
   D-Arabinose5-phosphate <-> D-Ribulose5-phosphate  (cytosol)
   Genes: 152331_._19_._peg_._796
Subsystem: superpathway of (Kdo)2-lipid A biosynthesis

1. diphosphate phosphohydrolase, EC 3.6.1.1
   H2O + PPi -> 2 Phosphate + H+  (cytosol)
   Genes: 152331_._19_._peg_._2191
Subsystem: (aminomethyl)phosphonate degradation

1. Putrescine:putrescine 4-aminobutyltransferase (ammonia-forming), EC 2.5.1.44
   2 Putrescine <-> NH3 + Homospermidine  (cytosol)
   Genes: 152331_._19_._peg_._130
Subsystem: Tropane, piperidine and pyridine alkaloid biosynthesis

1. N-Acetyl-beta-alanine amidohydrolase, EC 3.5.1.21
   H2O + N-Acetyl-beta-alanine <-> Acetate + beta-Alanine  (cytosol)
   Genes: 152331_._19_._peg_._1794
2. beta-alanyl-CoA ammonia-lyase (acryloyl-CoA-forming), EC 4.3.1.6
   beta-Alanyl-CoA <-> NH3 + Acrylyl-CoA  (cytosol)
   Genes: 152331_._19_._peg_._17
Subsystem: beta-Alanine metabolism

1. CTP:ethanolamine-phosphate cytidylyltransferase, EC 2.7.7.14
   CTP + Ciliatine <-> PPi + H+ + CMPciliatine  (cytosol)
   Genes: 152331_._19_._peg_._2099
2. (2-Aminoethyl)phosphonate:pyruvate aminotransferase, EC 2.6.1.37
   Pyruvate + Ciliatine <-> L-Alanine + Phosphonoacetaldehyde  (cytosol)
   Genes: 152331_._19_._peg_._1168
Subsystem: Phosphonate and phosphinate metabolism

1. galactarate hydro-lyase (5-dehydro-4-deoxy-D-glucarate-forming), EC 4.2.1.42
   D-Mucic acid -> H2O + 5-Dehydro-4-deoxy-D-glucarate  (cytosol)
   Genes: 152331_._19_._peg_._125
2. rxn07493, EC 2.7.7.-, 2.7.7.69
   Phosphate + H+ + GDP-L-galactose <-> GDP + L-Galactose 1-phosphate  (cytosol)
   Genes: 152331_._19_._peg_._2250
Subsystem: Ascorbate and aldarate metabolism

1. ATP:acetate phosphotransferase, EC 2.7.2.1, 2.7.2.15
   ATP + Acetate <-> ADP + Acetylphosphate  (cytosol)
   Genes: 152331_._19_._peg_._1125 or 152331_._19_._peg_._2346
2. acetyl-CoA:phosphate acetyltransferase, EC 2.3.1.8
   Phosphate + Acetyl-CoA <-> CoA + Acetylphosphate  (cytosol)
   Genes: 152331_._19_._peg_._1912
Subsystem: Taurine and hypotaurine metabolism

1. 2-deoxy-D-gluconate 3-dehydrogenase, EC 1.1.1.125
   NAD + 2-Deoxy-D-gluconate <-> NADH + H+ + 3-Dehydro-2-deoxy-D-gluconate  (cytosol)
   Genes: 152331_._19_._peg_._1158 or 152331_._19_._peg_._797 or 152331_._19_._peg_._814
Subsystem: 2-deoxy-D-glucose 6-phosphate degradation

1. 1D-myo-Inositol 1-phosphate phosphohydrolase, EC 3.1.3.25
   H2O + Inositol 1-phosphate -> Phosphate + L-Inositol  (cytosol)
   Genes: 152331_._19_._peg_._38
2. 1D-myo-Inositol 4-phosphate phosphohydrolase, EC 3.1.3.25
   H2O + Inositol 4-phosphate -> Phosphate + L-Inositol  (cytosol)
   Genes: 152331_._19_._peg_._38
Subsystem: Inositol phosphate metabolism

1. N-(D-1-carboxyethyl)-beta-alanine:NAD+ oxidoreductase (beta-alanine-forming), EC 1.5.1.26
   H2O + NAD + beta-Alanopine <-> NADH + Pyruvate + H+ + beta-Alanine  (cytosol)
   Genes: 152331_._19_._peg_._2247
Subsystem: pyruvate fermentation to opines

1. L-Citrulline N5-carbamoyldihydrolase, EC 3.5.1.20
   H2O + 2 H+ + Citrulline <-> CO2 + NH3 + Ornithine  (cytosol)
   Genes: 152331_._19_._peg_._306 or 152331_._19_._peg_._603
Subsystem: L-proline biosynthesis II (from arginine)

1. UDP-N-acetyl-D-mannosamine:N-acetyl-beta-D-glucosaminyldiphosphoundecaprenol beta-1,4-N-acetylmannosaminyltransferase, EC 2.4.1.187
   UDP-N-acetyl-D-mannosamine + Undecaprenyl diphospho N-acetyl-glucosamine <-> UDP + N-Acetyl-beta-D-mannosaminyl-1,4-N-acetyl-D- glucosaminyldiphosphoundecaprenol  (cytosol)
   Genes: 152331_._19_._peg_._1797
Subsystem: poly(ribitol phosphate) wall teichoic acid biosynthesis I (B. subtilis)

1. rxn07312, EC 2.1.1.41
   S-Adenosyl-L-methionine + Cycloartenol <-> S-Adenosyl-homocysteine + H+ + 24-Methylenecycloartanol  (cytosol)
   Genes: 152331_._19_._peg_._2248
2. S-Adenosyl-L-methionine:zymosterol C-methyltransferase, EC 2.1.1.41
   S-Adenosyl-L-methionine + Zymosterol <-> S-Adenosyl-homocysteine + H+ + Fecosterol  (cytosol)
   Genes: 152331_._19_._peg_._2248
Subsystem: Steroid biosynthesis

1. sucrose:sucrose 1'-beta-D-fructosyltransferase, EC 2.4.1.99
   2 Sucrose <-> D-Glucose + 1F-beta-D-Fructosylsucrose  (cytosol)
   Genes: 152331_._19_._peg_._1798 or 152331_._19_._peg_._198
Subsystem: fructan biosynthesis

1. glycerol transport in/out via diffusion reversible
   Glycerol [cytosol] <-> Glycerol [extracellular]
   Genes: 152331_._19_._peg_._132
Subsystem: glycerol degradation I

1. ATP:3'-dephospho-CoA 5-triphosphoribosyltransferase, EC 2.4.2.52, 2.7.8.25
   ATP + Dephospho-CoA <-> Adenine + 2'-(5''-triphosphoribosyl)-3'-dephospho-CoA  (cytosol)
   Genes: 152331_._19_._peg_._2440
Subsystem: citrate lyase activation

1. Acylneuraminyl hydrolase, EC 3.2.1.18
   Neu5Ac + Cerebroside <-> H2O + GM4  (cytosol)
   Genes: 152331_._19_._peg_._891
Subsystem: Sphingolipid metabolism

1. rxn03762, EC 2.5.1.66
   L-Arginine + Glyceraldehyde3-phosphate <-> Phosphate + H+ + L-N2-(2-Carboxyethyl)arginine  (cytosol)
   Genes: 152331_._19_._peg_._1647 or 152331_._19_._peg_._2430
Subsystem: Clavulanic acid biosynthesis

1. Acylamide aminohydrolase, EC 3.5.1.4
   H2O + Benzamide -> NH3 + Benzoate  (cytosol)
   Genes: 152331_._19_._peg_._1018
Subsystem: Aminobenzoate degradation

1. (S)-3-Hydroxybutanoyl-CoA:NADP+ oxidoreductase, EC 1.1.1.157, 1.1.1.36
   NADP + 3-Hydroxybutanoyl-CoA <-> NADPH + 2 H+ + Acetoacetyl-CoA  (cytosol)
   Genes: 152331_._19_._peg_._1792 or 152331_._19_._peg_._821 or 152331_._19_._peg_._930
Subsystem: acetyl-CoA fermentation to butanoate II

1. acetyl-CoA:acetoacetyl-CoA C-acetyltransferase (thioester-hydrolysing, carboxymethyl-forming), EC 2.3.3.10, 4.1.3.5
   H2O + Acetyl-CoA + Acetoacetyl-CoA -> CoA + H+ + HMG-CoA  (cytosol)
   Genes: 152331_._19_._peg_._2337
Subsystem: Synthesis and degradation of ketone bodies

1. D-glucose transport in via proton symport
   D-Glucose [extracellular] + H+ [extracellular] <-> D-Glucose [cytosol] + H+ [cytosol]
   Genes: 152331_._19_._peg_._766
Subsystem: 1,3-propanediol biosynthesis (engineered)

1. Glutathione: 15-HPETE oxidoreductase, EC 1.11.1.9
   2 GSH + 15(S)-HPETE <-> H2O + Oxidized glutathione + 15(S)-HETE  (cytosol)
   Genes: 152331_._19_._peg_._520
2. Glutathione: 5-HPETE oxidoreductase, EC 1.11.1.9
   2 GSH + 5(S)-HPETE <-> H2O + Oxidized glutathione + 5-HETE  (cytosol)
   Genes: 152331_._19_._peg_._520
Subsystem: Arachidonic acid metabolism

1. ATP:lipoate adenylyltransferase, EC 2.7.7.63
   ATP + Lipoate <-> PPi + Lipoyl-AMP  (cytosol)
   Genes: 152331_._19_._peg_._1090 or 152331_._19_._peg_._1161 or 152331_._19_._peg_._1377 or 152331_._19_._peg_._384 or 152331_._19_._peg_._386 or 152331_._19_._peg_._524 or 152331_._19_._peg_._789
Subsystem: Lipoic acid metabolism

1. selenophosphate:L-seryl-tRNASec selenium transferase, EC 2.9.1.1
   H+ + Selenophosphate + L-Seryl-tRNA(Sec) <-> Phosphate + L-Selenocysteinyl-tRNA(Sec)  (cytosol)
   Genes: 152331_._19_._peg_._1907
Subsystem: Selenocompound metabolism

1. rxn03921, EC 1.2.1.-
   H2O + NAD + 1-Hydroxy-2-naphthaldehyde <-> NADH + 2 H+ + 1-Hydroxy-2-naphthoate  (cytosol)
   Genes: 152331_._19_._peg_._1244
2. 2-formylbenzoate:NAD+ oxidoreductase, EC 1.2.1.78
   H2O + NAD + o-Formylbenzoic acid <-> NADH + 2 H+ + Phthalate  (cytosol)
   Genes: 152331_._19_._peg_._1244
Subsystem: Polycyclic aromatic hydrocarbon degradation

1. trans-3-Chloro-2-propene-1-ol:NAD+ oxidoreductase, EC 1.1.1.1
   NAD + trans-3-Chloro-2-propene-1-ol <-> NADH + H+ + 3-Chloroallyl aldehyde  (cytosol)
   Genes: 152331_._19_._peg_._1073 or 152331_._19_._peg_._1440 or 152331_._19_._peg_._1896 or 152331_._19_._peg_._2106 or 152331_._19_._peg_._2487
2. cis-3-Chloro-2-propene-1-ol:NAD+ oxidoreductase, EC 1.1.1.1
   NAD + cis-3-Chloro-2-propene-1-ol <-> NADH + H+ + cis-3-Chloroallyl aldehyde  (cytosol)
   Genes: 152331_._19_._peg_._1073 or 152331_._19_._peg_._1440 or 152331_._19_._peg_._1896 or 152331_._19_._peg_._2106 or 152331_._19_._peg_._2487
Subsystem: Chloroalkane and chloroalkene degradation

1. S-Adenosyl-L-methionine:5,7,4'-trihydroxyflavone 4'-O-methyltransferase, EC 2.1.1.75
   S-Adenosyl-L-methionine + Apigenin <-> S-Adenosyl-homocysteine + H+ + Acacetin  (cytosol)
   Genes: 152331_._19_._peg_._1446
Subsystem: Flavone and flavonol biosynthesis

1. Sedoheptulose 1,7-bisphosphate 1-phosphohydrolase, EC 3.1.3.11, 3.1.3.37
   H2O + Sedoheptulose 1,7-bisphosphate -> Phosphate + Sedoheptulose7-phosphate  (cytosol)
   Genes: 152331_._19_._peg_._70
2. D-fructose-6-phosphate D-erythrose-4-phosphate-lyase (adding phosphate; acetyl-phosphate-forming), EC 4.1.2.22
   Phosphate + D-fructose-6-phosphate -> H2O + Acetylphosphate + D-Erythrose4-phosphate  (cytosol)
   Genes: 152331_._19_._peg_._1085 or 152331_._19_._peg_._1248
Subsystem: Carbon fixation in photosynthetic organisms

1. Farnesyl diphosphate:Isopentenyl diphosphate farnesyl cistransferase, EC 2.5.1.-
   Isopentenyldiphosphate + Farnesyldiphosphate -> PPi + H+ + trans,trans,cis-Geranylgeranyl diphosphate  (cytosol)
   Genes: 152331_._19_._peg_._2323
Subsystem: rubber biosynthesis

1. nitrite:NADP+ oxidoreductase, EC 1.7.1.2, 1.7.1.3
   H2O + NADP + Nitrite <-> NADPH + H+ + Nitrate  (cytosol)
   Genes: 152331_._19_._peg_._297
Subsystem: Nitrogen metabolism

1. dimethylallyl-diphosphate:leachianone-G 2''-dimethylallyltransferase, EC 2.5.1.71
   DMAPP + Leachianone G <-> PPi + H+ + Sophoraflavanone G  (cytosol)
   Genes: 152331_._19_._peg_._2132
Subsystem: sophoraflavanone G biosynthesis

1. rxn11040, EC 1.1.1.343, 1.1.1.44
   NAD + 6-Phospho-D-gluconate <-> NADH + CO2 + D-Ribulose5-phosphate  (cytosol)
   Genes: 152331_._19_._peg_._1059 or 152331_._19_._peg_._1112
Subsystem: heterolactic fermentation

1. F(1)-ATPase, EC 3.6.3.14, 7.1.2.2
   ADP [cytosol] + Phosphate [cytosol] + 4 H+ [extracellular] <-> H2O [cytosol] + ATP [cytosol] + 3 H+ [cytosol]
   Genes: 152331_._19_._peg_._2432 and 152331_._19_._peg_._2433 and 152331_._19_._peg_._2434 and 152331_._19_._peg_._2435
Subsystem: ATP biosynthesis

1. alanine racemase, EC 5.1.1.1
   L-Alanine <-> D-Alanine  (cytosol)
   Genes: 152331_._19_._peg_._1656 or 152331_._19_._peg_._2064
2. D-AlanineD-Alanine ligase (ADP-forming), EC 6.3.2.4
   ATP + 2 D-Alanine -> ADP + Phosphate + H+ + Ala-Ala  (cytosol)
Subsystem: D-Alanine metabolism

1. CTP:3-deoxy-D-manno-octulosonate cytidylyltransferase, EC 2.7.7.38
   CTP + KDO -> PPi + H+ + CMP-KDO  (cytosol)
   Genes: 152331_._19_._peg_._2322
Subsystem: Lipopolysaccharide biosynthesis

1. D-lactate dehydrogenase, EC 1.1.-.-, 1.1.2.4, 1.1.5.-
   D-Lactate + Ubiquinone-8 -> Pyruvate + Ubiquinol-8  (cytosol)
   Genes: 152331_._19_._peg_._2330 or 152331_._19_._peg_._530
Subsystem: superpathway of methylglyoxal degradation

1. 2'-hydroxybiphenyl-2-sulfinate sulfohydrolase, EC 3.13.1.3
   H2O + 2'-Hydroxybiphenyl-2-sulfinate <-> Sulfite + 2-Biphenylol  (cytosol)
   Genes: 152331_._19_._peg_._1405
Subsystem: dibenzothiophene desulfurization

1. (3S)-3-Hydroxyacyl-CoA:NAD+ oxidoreductase, EC 1.1.1.35
   NAD + (Hydroxymethylphenyl)succinyl-CoA <-> NADH + H+ + Benzoylsuccinyl-CoA  (cytosol)
   Genes: 152331_._19_._peg_._1792 or 152331_._19_._peg_._821 or 152331_._19_._peg_._930
Subsystem: Toluene degradation

1. violaxanthin-neoxanthin isomerase (epoxide-opening), EC 5.3.99.9
   Violaxanthin <-> Neoxanthin  (cytosol)
   Genes: 152331_._19_._peg_._1814 or 152331_._19_._peg_._187
2. violaxanthin-neoxanthin isomerase (epoxide-opening), EC 5.3.99.9
   9'-cis-Neoxanthin <-> 9-cis-Violaxanthin  (cytosol)
   Genes: 152331_._19_._peg_._1814 or 152331_._19_._peg_._187
Subsystem: Carotenoid biosynthesis

1. (Z)-phenylacetaldehyde-oxime hydro-lyase, EC 4.99.1.7
   (Z)-Phenylacetaldehyde oxime <-> H2O + Benzyl cyanide  (cytosol)
   Genes: 152331_._19_._peg_._1656
Subsystem: Cyanoamino acid metabolism

1. Trichloroethanol:NAD+ oxidoreductase, EC 1.1.1.1
   NADH + H+ + Chloral hydrate <-> H2O + NAD + Trichloroethanol  (cytosol)
   Genes: 152331_._19_._peg_._1073 or 152331_._19_._peg_._1440 or 152331_._19_._peg_._1896 or 152331_._19_._peg_._2106 or 152331_._19_._peg_._2487
Subsystem: Metabolism of xenobiotics by cytochrome P450

1. CMP-N-acetylneuraminate:alpha-N-acetylneuraminyl-2,3-beta-D-galactoside alpha-2,8-N-acetylneuraminyltransferase, EC 2.4.99.8
   CMP-N-acetylneuraminate + GM3 <-> CMP + H+ + GD3  (cytosol)
   Genes: 152331_._19_._peg_._2151
Subsystem: Glycosphingolipid biosynthesis - ganglio series

1. S-methylmethionine homocysteine transmethylase, EC 2.1.1.10
   Homocysteine + S-Methyl-L-methionine <-> 2 L-Methionine + H+  (cytosol)
   Genes: 152331_._19_._peg_._923
Subsystem: L-methionine salvage from L-homocysteine

1. 2-Isopentenyl-diphosphate:ATP delta2-isopentenyltransferase, EC 2.5.1.-, 2.5.1.112
   ATP + DMAPP <-> PPi + H+ + Isopentenyl-ATP  (cytosol)
   Genes: 152331_._19_._peg_._2199
2. 2-Isopentenyl-diphosphate:ADP delta2-isopentenyltransferase, EC 2.5.1.-, 2.5.1.112
   ADP + DMAPP <-> PPi + H+ + Isopentenyl-ADP  (cytosol)
   Genes: 152331_._19_._peg_._2199
Subsystem: Zeatin biosynthesis

1. rxn04658, EC 1.2.1.-
   NADPH + H+ + N2-Acetyl-L-aminoadipyl-delta-phosphate -> NADP + Phosphate + N2-Acetyl-L-aminoadipate semialdehyde  (cytosol)
   Genes: 152331_._19_._peg_._1244
Subsystem: L-lysine biosynthesis V

1. (2E,6E)-farnesyl-diphosphate lyase [(3E,6E)-alpha-farnesene-forming], EC 4.2.3.46
   Farnesyldiphosphate <-> PPi + H+ + alpha-Farnesene  (cytosol)
   Genes: 152331_._19_._peg_._581
Subsystem: Sesquiterpenoid and triterpenoid biosynthesis

1. 2-Oxoglutarate dehydrogenase complex, EC 1.2.1.M9, 1.2.4.2, 1.8.1.4
   NAD + CoA + 2-Oxoglutarate <-> NADH + CO2 + Succinyl-CoA  (cytosol)
   Genes: 152331_._19_._peg_._2630
Subsystem: superpathway of cytosolic glycolysis (plants), pyruvate dehydrogenase and TCA cycle

1. 5-fluorouridine monophosphate:diphosphate phospho-alpha-D-ribosyl-transferase, EC 2.4.2.10
   PRPP + 5-FU <-> PPi + 5-Fluorouridine monophosphate  (cytosol)
   Genes: 152331_._19_._peg_._429
2. 5'-deoxy-5-fluorocytidine aminohydrolase, EC 3.5.4.5
   H2O + H+ + 5'-Deoxy-5-fluorocytidine <-> NH3 + Doxifluridine  (cytosol)
   Genes: 152331_._19_._peg_._2148
Subsystem: Drug metabolism - other enzymes

1. AMID5, EC 3.5.1.4
   H2O + Acrylamide -> NH3 + Acrylate  (cytosol)
   Genes: 152331_._19_._peg_._1018
Subsystem: Styrene degradation

1. methyloxaloacetate carboxy-lyase (2-oxobutanoate-forming), EC 4.1.1.3
   CO2 + 2-Oxobutyrate <-> H+ + Methyloxaloacetate  (cytosol)
   Genes: 152331_._19_._peg_._2228
2. (3S)-citramalyl-CoA hydro-lyase (itaconyl-CoA-forming), EC 4.2.1.56
   L-Citramalyl-CoA <-> H2O + Itaconyl-CoA  (cytosol)
   Genes: 152331_._19_._peg_._751
Subsystem: C5-Branched dibasic acid metabolism

1. 4-Hydroxyphenylpyruvate:oxygen oxidoreductase (decarboxylating), EC 1.2.3.13
   O2 + 2 p-hydroxyphenylpyruvate <-> 2 CO2 + 2 4-Hydroxyphenylacetate  (cytosol)
   Genes: 152331_._19_._peg_._2461 or 152331_._19_._peg_._625
2. 3,4-Dihydroxyphenylethyleneglycol:NAD+ oxidoreductase, EC 1.1.1.1
   NAD + 3,4-Dihydroxyphenylethyleneglycol <-> NADH + H+ + 3,4-Dihydroxymandelaldehyde  (cytosol)
   Genes: 152331_._19_._peg_._1073 or 152331_._19_._peg_._1440 or 152331_._19_._peg_._1896 or 152331_._19_._peg_._2106 or 152331_._19_._peg_._2487
Subsystem: Tyrosine metabolism

1. ATP:Sedoheptulose 7-phosphate 1-phosphotransferase, EC 2.7.1.11
   ATP + Sedoheptulose7-phosphate <-> ADP + H+ + Sedoheptulose 1,7-bisphosphate  (cytosol)
   Genes: 152331_._19_._peg_._1492 or 152331_._19_._peg_._1959
Subsystem: sedoheptulose bisphosphate bypass

1. D-glucose-6-phosphate:NADP+ 1-oxidoreductase, EC 1.1.1.363, 1.1.1.49
   NADP + D-glucose-6-phosphate <-> NADPH + H+ + 6-phospho-D-glucono-1-5-lactone  (cytosol)
   Genes: 152331_._19_._peg_._1060
Subsystem: pentose phosphate pathway (oxidative branch) I

1. D-Arabinonate hydro-lyase, EC 4.2.1.5
   D-Arabinonate <-> H2O + 2-Dehydro-3-deoxy-D-xylonate  (cytosol)
   Genes: 152331_._19_._peg_._197 or 152331_._19_._peg_._636
Subsystem: superpathway of pentose and pentitol degradation

1. S-adenosyl-L-methionine:N,N-dimethylglycine N-methyltransferase, EC 2.1.1.-, 2.1.1.157, 2.1.1.161
   S-Adenosyl-homocysteine + H+ + BET -> S-Adenosyl-L-methionine + Dimethylglycine  (cytosol)
2. S-adenosyl-L-methionine:sarcosine N-methyltransferase, EC 2.1.1.-, 2.1.1.156, 2.1.1.157
   S-Adenosyl-homocysteine + H+ + Dimethylglycine -> S-Adenosyl-L-methionine + Sarcosine  (cytosol)
Subsystem: glycine betaine biosynthesis IV (from glycine)

1. UDP-N-acetyl-D-glucosamine:undecaprenyl-phosphate N-acetyl-D-glucosamine phosphotransferase, EC 2.7.8.33
   UDP-N-acetylglucosamine + Undecaprenylphosphate -> UMP + Undecaprenyl diphospho N-acetyl-glucosamine  (cytosol)
Subsystem: enterobacterial common antigen biosynthesis

1. (S)-3-methyl-2-oxopentanoate:NAD+ 2-oxidoreductase (CoA-methylbutanoylating), EC 1.2.1.-, 1.2.1.25
   NAD + CoA + 3MOP -> NADH + CO2 + 2-Methylbutyryl-CoA  (cytosol)
Subsystem: L-isoleucine degradation I

1. 4-methyl-2-oxopentanoate:NAD+ oxidoreductase (CoA-mehtylpropanoylating), EC 1.2.1.25
   NAD + CoA + 4MOP -> NADH + CO2 + Isovaleryl-CoA  (cytosol)
Subsystem: L-leucine degradation I